# Nucleotide metabolism - Curtobacterium sp. YC1
KEGG pathway cuy01232
Organism: Curtobacterium sp. YC1 (Prokaryotes > Bacteria > Actinomycetota > Curtobacterium)
The steps and any description are KEGG's general ones. This genome's genes are matched to them by orthology.
Only part of this genome's gene assignments is listed here.
Class: Pathway map

[Deoxyribonucleotide biosynthesis, ADP/GDP/CDP/UDP => dATP/dGTP/dCTP/dUTP (module M00053, complete in this genome)]
(1) ADP => dADP. dADP + Thioredoxin disulfide + H2O <=> Thioredoxin + ADP (R02017, EC 1.17.4.1). Catalysed by ribonucleoside-diphosphate reductase alpha chain: nrdE (I8920_13115); ribonucleoside-diphosphate reductase beta chain: nrdF (I8920_13110).
(2) dADP <=> dATP. ATP + dADP <=> ADP + dATP (R01137, EC 2.7.4.6). Catalysed by nucleoside-diphosphate kinase: ndk (I8920_04975).
(3) New starting compound: GDP => dGDP. dGDP + Thioredoxin disulfide + H2O <=> GDP + Thioredoxin (R02019, EC 1.17.4.1). Catalysed by ribonucleoside-diphosphate reductase alpha chain: nrdE; ribonucleoside-diphosphate reductase beta chain: nrdF.
(4) dGDP <=> dGTP. ATP + dGDP <=> ADP + dGTP (R01857, EC 2.7.4.6). Catalysed by nucleoside-diphosphate kinase: ndk.
(5) New starting compound: CDP => dCDP. dCDP + Thioredoxin disulfide + H2O <=> Thioredoxin + CDP (R02024, EC 1.17.4.1). Catalysed by ribonucleoside-diphosphate reductase alpha chain: nrdE; ribonucleoside-diphosphate reductase beta chain: nrdF.
(6) dCDP <=> dCTP. ATP + dCDP <=> ADP + dCTP (R02326, EC 2.7.4.6). Catalysed by nucleoside-diphosphate kinase: ndk.
(7) New starting compound: UDP <=> dUDP. dUDP + Thioredoxin disulfide + H2O <=> Thioredoxin + UDP (R02018, EC 1.17.4.1). Catalysed by ribonucleoside-diphosphate reductase alpha chain: nrdE; ribonucleoside-diphosphate reductase beta chain: nrdF.
(8) dUDP <=> dUTP. ATP + dUDP <=> ADP + dUTP (R02331, EC 2.7.4.6). Catalysed by nucleoside-diphosphate kinase: ndk.

[Pyrimidine deoxyribonucleotide biosynthesis, UDP => dTTP (module M00938, complete in this genome)]
(1) UDP <=> dUDP. Reaction R02018 (nrdE, nrdF), as in step 7 of module M00053.
(2) dUDP <=> dUTP. Reaction R02331 (ndk), as in step 8 of module M00053.
(3) dUTP => dUMP. dUTP + H2O <=> dUMP + Diphosphate (R02100, EC 3.6.1.23). Catalysed by dUTP diphosphatase: dut (I8920_07270).
(4) dUMP => dTMP. dUMP + 5,10-Methylenetetrahydrofolate <=> Dihydrofolate + dTMP (R02101, EC 2.1.1.45). Catalysed by thymidylate synthase: I8920_05280.
(5) dTMP => dTDP. ATP + dTMP <=> ADP + dTDP (R02094, EC 2.7.4.9). Catalysed by dTMP kinase: I8920_10610.
(6) dTDP <=> dTTP. ATP + dTDP <=> ADP + dTTP (R02093, EC 2.7.4.6). Catalysed by nucleoside-diphosphate kinase: ndk.

[Adenine ribonucleotide biosynthesis, IMP => ADP,ATP (module M00049, complete in this genome)]
(1) IMP => N6-(1,2-Dicarboxyethyl)-AMP. Reaction R01135.
(2) N6-(1,2-Dicarboxyethyl)-AMP => AMP. N6-(1,2-Dicarboxyethyl)-AMP <=> Fumarate + AMP (R01083, EC 4.3.2.2). Catalysed by adenylosuccinate lyase: purB (I8920_01745).
(3) AMP <=> ADP. Reaction R00127 or R00333.
(4) ADP <=> ATP. ATP + NDP <=> ADP + Nucleoside triphosphate (R00331, EC 2.7.4.6). Catalysed by nucleoside-diphosphate kinase: ndk.

[Guanine ribonucleotide biosynthesis, IMP => GDP,GTP (module M00050, partly present)]
(1) IMP => Xanthosine 5'-phosphate. Reaction R01130.
(2) Xanthosine 5'-phosphate => GMP. ATP + Xanthosine 5'-phosphate + Ammonia <=> AMP + Diphosphate + GMP (R01230, EC 6.3.5.2). Catalysed by GMP synthase (glutamine-hydrolysing): guaA (I8920_14275). Alternatively: ATP + Xanthosine 5'-phosphate + L-Glutamine + H2O <=> AMP + Diphosphate + GMP + L-Glutamate (R01231, EC 6.3.5.2). Catalysed by GMP synthase (glutamine-hydrolysing): guaA.
(3) GMP <=> GDP. ATP + GMP <=> ADP + GDP (R00332, EC 2.7.4.8). Catalysed by guanylate kinase: gmk (I8920_08560).
(4) GDP <=> GTP. ATP + GDP <=> ADP + GTP (R00330, EC 2.7.4.6). Catalysed by nucleoside-diphosphate kinase: ndk.

[Further reactions]
* IMP => Inosine. IMP + H2O <=> Inosine + Orthophosphate (R01126, EC 3.1.3.5). Catalysed by 5'-nucleotidase: I8920_12095.
* AMP => Adenosine. AMP + H2O <=> Adenosine + Orthophosphate (R00183, EC 3.1.3.5). Catalysed by 5'-nucleotidase: I8920_12095.
* UDP <=> UTP. ATP + UDP <=> ADP + UTP (R00156, EC 2.7.4.6). Catalysed by nucleoside-diphosphate kinase: ndk.
* CTP <=> CDP. ATP + CDP <=> ADP + CTP (R00570, EC 2.7.4.6). Catalysed by nucleoside-diphosphate kinase: ndk.
* GMP => Guanosine. GMP + H2O <=> Guanosine + Orthophosphate (R01227, EC 3.1.3.5). Catalysed by 5'-nucleotidase: I8920_12095.
* Hypoxanthine => IMP. IMP + Diphosphate <=> Hypoxanthine + 5-Phospho-alpha-D-ribose 1-diphosphate (R01132, EC 2.4.2.8). Catalysed by hypoxanthine phosphoribosyltransferase: hpt (I8920_00780).
* dGTP => Deoxyguanosine. dGTP + H2O <=> Deoxyguanosine + Triphosphate (R01856, EC 3.1.5.1). Catalysed by dGTPase: I8920_06665.
* dGMP => Deoxyguanosine. dGMP + H2O <=> Deoxyguanosine + Orthophosphate (R01968, EC 3.1.3.5). Catalysed by 5'-nucleotidase: I8920_12095.
* Guanine => GMP. GMP + Diphosphate <=> Guanine + 5-Phospho-alpha-D-ribose 1-diphosphate (R01229, EC 2.4.2.8). Catalysed by hypoxanthine phosphoribosyltransferase: hpt.
* dGMP <=> dGDP. ATP + dGMP <=> ADP + dGDP (R02090, EC 2.7.4.8). Catalysed by guanylate kinase: gmk.
* Uracil => UMP. UMP + Diphosphate <=> Uracil + 5-Phospho-alpha-D-ribose 1-diphosphate (R00966, EC 2.4.2.9). Catalysed by uracil phosphoribosyltransferase: upp (I8920_00985), upp (I8920_11160); pyrimidine operon attenuation protein / uracil phosphoribosyltransferase: pyrR (I8920_08595).
* UMP => Uridine. UMP + H2O <=> Uridine + Orthophosphate (R00963, EC 3.1.3.5). Catalysed by 5'-nucleotidase: I8920_12095.
* Uridine => Uracil. Uridine + H2O <=> Uracil + D-Ribose (R01080, EC 3.2.2.3). Catalysed by inosine/uridine nucleosidase: I8920_01540.
* CMP => Cytidine. CMP + H2O <=> Cytidine + Orthophosphate (R00511, EC 3.1.3.5). Catalysed by 5'-nucleotidase: I8920_12095.
* CMP <=> CDP. ATP + CMP <=> ADP + CDP (R00512, EC 2.7.4.25). Catalysed by CMP/dCMP kinase: cmk (I8920_05420).
* dUMP => dUDP. ATP + dUMP <=> ADP + dUDP (R02098, EC 2.7.4.9). Catalysed by dTMP kinase: I8920_10610.
* dUMP => Deoxyuridine. dUMP + H2O <=> Deoxyuridine + Orthophosphate (R02102, EC 3.1.3.5). Catalysed by 5'-nucleotidase: I8920_12095.
* dCMP => Deoxycytidine. dCMP + H2O <=> Deoxycytidine + Orthophosphate (R01664, EC 3.1.3.5). Catalysed by 5'-nucleotidase: I8920_12095.
* dCMP <=> dCDP. ATP + dCMP <=> ADP + dCDP (R01665, EC 2.7.4.25). Catalysed by CMP/dCMP kinase: cmk.
* dCTP => dUTP. dCTP + H2O <=> dUTP + Ammonia (R02325, EC 3.5.4.13). Catalysed by dCTP deaminase: I8920_01945.
* dTMP => Thymidine. dTMP + H2O <=> Thymidine + Orthophosphate (R01569, EC 3.1.3.5). Catalysed by 5'-nucleotidase: I8920_12095.
* Thymidine <=> Thymine. Thymidine + Orthophosphate <=> Thymine + 2-Deoxy-D-ribose 1-phosphate (R01570, EC 2.4.2.4). Catalysed by thymidine phosphorylase: I8920_10410.
* dTTP => dTMP. dTTP + H2O <=> dTMP + Diphosphate (R11323, EC 3.6.1.-). Catalysed by nucleoside triphosphate pyrophosphatase: I8920_10370.
* Inosine => Hypoxanthine. Inosine + H2O <=> Hypoxanthine + D-Ribose (R01770, EC 3.2.2.2). Catalysed by inosine/uridine nucleosidase: I8920_01540.
* Xanthine => Xanthosine 5'-phosphate. Xanthosine 5'-phosphate + Diphosphate <=> Xanthine + 5-Phospho-alpha-D-ribose 1-diphosphate (R02142, EC 2.4.2.8). Catalysed by hypoxanthine phosphoribosyltransferase: hpt.
* Xanthosine 5'-phosphate => Xanthosine. Xanthosine 5'-phosphate + H2O <=> Xanthosine + Orthophosphate (R02719, EC 3.1.3.5). Catalysed by 5'-nucleotidase: I8920_12095.
* UTP => UMP. UTP + H2O <=> UMP + Diphosphate (R00662, EC 3.6.1.-). Catalysed by nucleoside triphosphate pyrophosphatase: I8920_10370.
* CTP => CMP. CTP + H2O <=> CMP + Diphosphate (R00515, EC 3.6.1.-). Catalysed by nucleoside triphosphate pyrophosphatase: I8920_10370.
* XTP => Xanthosine 5'-phosphate. XTP + H2O <=> Xanthosine 5'-phosphate + Diphosphate (R02720, EC 3.6.1.66). Catalysed by XTP/dITP diphosphohydrolase: rdgB (I8920_04380).
* dIDP <=> dITP. ATP + dIDP <=> ADP + dITP (R03530, EC 2.7.4.6). Catalysed by nucleoside-diphosphate kinase: ndk.
* dITP => 2'-Deoxyinosine 5'-phosphate. dITP + H2O <=> 2'-Deoxyinosine 5'-phosphate + Diphosphate (R03531, EC 3.6.1.66). Catalysed by XTP/dITP diphosphohydrolase: rdgB.
* 2'-Deoxyinosine 5'-phosphate => Deoxyinosine. 2'-Deoxyinosine 5'-phosphate + H2O <=> Deoxyinosine + Orthophosphate (R12958, EC 3.1.3.5). Catalysed by 5'-nucleotidase: I8920_12095.
* IDP <=> ITP. ATP + IDP <=> ADP + ITP (R00722, EC 2.7.4.6). Catalysed by nucleoside-diphosphate kinase: ndk.
* dAMP => Deoxyadenosine. dAMP + H2O <=> Deoxyadenosine + Orthophosphate (R02088, EC 3.1.3.5). Catalysed by 5'-nucleotidase: I8920_12095.

[Modules complete in this genome]
* Adenine ribonucleotide biosynthesis, IMP => ADP,ATP (M00049)
* Deoxyribonucleotide biosynthesis, ADP/GDP/CDP/UDP => dATP/dGTP/dCTP/dUTP (M00053)
* Pyrimidine deoxyribonucleotide biosynthesis, UDP => dTTP (M00938)
